Membrane Lipid Metabolism in Oribacterium sinus F0268
Subsystem of EMBL GEMs Oribacterium sinus F0268, a genome-scale metabolic model of Oribacterium sinus F0268. It holds 24 reactions and 10 genes.
The model file names no subsystems; reactions are grouped by the subsystem or pathway that their identifiers have in BiGG, VMH, KEGG or MetaCyc, so a group may be only a fragment of its pathway.

1. Acyl-CoA dehydrogenase (butanoyl-CoA) (ACOAD1f), EC 1.3.99.3
   Butanoyl-CoA + FAD <=> Crotonoyl-CoA + FADH2  (cytosol)
   Genes: WP_007156972.1

2. Acyl-CoA dehydrogenase (hexanoyl-CoA) (ACOAD2f), EC 1.3.99.3
   FAD + Hexanoyl-CoA (n-C6:0CoA) <=> FADH2 + Trans-Hex-2-enoyl-CoA  (cytosol)
   Genes: WP_007156972.1

3. Acyl-CoA dehydrogenase (decanoyl-CoA) (ACOAD4f), EC 1.3.99.3
   Decanoyl-CoA (n-C10:0CoA) + FAD <=> Trans-Dec-2-enoyl-CoA + FADH2  (cytosol)
   Genes: WP_007156972.1

4. Acyl-CoA dehydrogenase (tetradecanoyl-CoA) (ACOAD6f), EC 1.3.99.3
   FAD + Tetradecanoyl-CoA (n-C14:0CoA) <=> FADH2 + Trans-Tetradec-2-enoyl-CoA  (cytosol)
   Genes: WP_007156972.1

5. 3-cis-2-trans-enoyl-CoA isomerase (CTECOAI6), EC 5.3.3.8
   Tetradecenoyl-CoA (n-C14:1CoA) <=> Trans-Tetradec-2-enoyl-CoA  (cytosol)
   Genes: WP_007156720.1

6. Acyl-CoA dehydrogenase (octadecanoyl-CoA) (ACOAD8f)
   FAD + Stearoyl-CoA (n-C18:0CoA) <=> FADH2 + Trans-Octadec-2-enoyl-CoA  (cytosol)
   Genes: WP_007156972.1

7. 3-cis-2-trans-enoyl-CoA isomerase (CTECOAI8), EC 5.3.3.8
   Octadecenoyl-CoA (n-C18:1CoA) <=> Trans-Octadec-2-enoyl-CoA  (cytosol)
   Genes: WP_007156720.1

8. 3-hydroxyacyl-CoA dehydratase (3-hydroxyoctadecanoyl-CoA) (ECOAH8), EC 4.2.1.134
   (S)-3-Hydroxyoctadecanoyl-CoA <=> H2O + Trans-Octadec-2-enoyl-CoA  (cytosol)

9. 3-cis-2-trans-enoyl-CoA isomerase (CTECOAI7), EC 5.3.3.8
   Hexadecenoyl-CoA (n-C16:1CoA) <=> Trans-Hexadec-2-enoyl-CoA  (cytosol)
   Genes: WP_007156720.1

10. Acyl-CoA dehydrogenase (hexadecanoyl-CoA) (ACOAD7f), EC 1.3.99.3
   FAD + Palmitoyl-CoA (n-C16:0CoA) <=> FADH2 + Trans-Hexadec-2-enoyl-CoA  (cytosol)
   Genes: WP_007156972.1

11. 3-hydroxyacyl-CoA dehydrogenase (3-oxooctadecanoyl-CoA) (HACD8i), EC 1.1.1.35
   (S)-3-Hydroxyoctadecanoyl-CoA + NAD+ => 3-Oxooctadecanoyl-CoA + H+ + NADH  (cytosol)
   Genes: WP_007156720.1

12. Acetyl-CoA acyltransferase (hexadecanoyl-CoA), (r) (ACACT8r)
   3-Oxooctadecanoyl-CoA + CoA <=> Acetyl-CoA + Palmitoyl-CoA (n-C16:0CoA)  (cytosol)

13. Acetyl-CoA carboxylase (ACCOAC), EC 6.4.1.2
   Acetyl-CoA + ATP + Bicarbonate => ADP + H+ + Malonyl-CoA + Phosphate  (cytosol)
   Genes: accB [WP_007155895_1] and WP_007155896.1 and WP_007157594.1 and WP_007157596.1

14. Malonyl-CoA-ACP transacylase (MCOATA), EC 2.3.1.86
   Acyl carrier protein + Malonyl-CoA <=> CoA + Malonyl-[acyl-carrier protein]  (cytosol)
   Genes: WP_007156153.1 and WP_007157591.1

15. Beta-ketoacyl-ACP synthase (KAS14), EC 2.3.1.86
   Acetyl-ACP + H+ + Malonyl-[acyl-carrier protein] => Acyl carrier protein + Acetoacetyl-ACP + CO2  (cytosol)
   Genes: WP_040649262.1 or WP_040649341.1

16. Acetyl-CoA ACP transacylase (ACOATA), EC 2.3.1.86
   Acyl carrier protein + Acetyl-CoA <=> Acetyl-ACP + CoA  (cytosol)
   Genes: WP_040649262.1 or WP_040649341.1 or (WP_007156153.1 and WP_040649341.1)

17. Beta-ketoacyl-ACP synthase (2) (KAS15), EC 2.3.1.180
   Acetyl-CoA + H+ + Malonyl-[acyl-carrier protein] => Acetoacetyl-ACP + CO2 + CoA  (cytosol)
   Genes: WP_040649262.1 or WP_040649341.1

18. Malonyl-ACP decarboxylase (MACPD), EC 4.1.1.87
   H+ + Malonyl-[acyl-carrier protein] => Acetyl-ACP + CO2  (cytosol)
   Genes: WP_040649262.1 or WP_040649341.1

19. 3-hydroxyacyl-CoA dehydrogenase (3-oxohexanoyl-CoA) (HACD2), EC 1.1.1.35
   3-Oxohexanoyl-CoA + H+ + NADH <=> (S)-3-Hydroxyhexanoyl-CoA + NAD+  (cytosol)

20. 3-hydroxyacyl-CoA dehydrogenase (3-oxohexanoyl-CoA) (HACD2i), EC 1.1.1.35
   (S)-3-Hydroxyhexanoyl-CoA + NAD+ => 3-Oxohexanoyl-CoA + H+ + NADH  (cytosol)
   Genes: WP_007156720.1

21. 3-hydroxyacyl-CoA dehydrogenase (3-oxodecanoyl-CoA) (HACD4), EC 1.1.1.35
   3-Oxodecanoyl-CoA + H+ + NADH <=> (S)-3-Hydroxydecanoyl-CoA + NAD+  (cytosol)

22. 3-hydroxyacyl-CoA dehydrogenase (3-oxodecanoyl-CoA) (HACD4i), EC 1.1.1.35
   (S)-3-Hydroxydecanoyl-CoA + NAD+ => 3-Oxodecanoyl-CoA + H+ + NADH  (cytosol)
   Genes: WP_007156720.1

23. 3-hydroxyacyl-CoA dehydrogenase (3-oxododecanoyl-CoA) (HACD5), EC 1.1.1.35
   3-Oxododecanoyl-CoA + H+ + NADH <=> (S)-3-Hydroxydodecanoyl-CoA + NAD+  (cytosol)

24. 3-hydroxyacyl-CoA dehydrogenase (3-oxododecanoyl-CoA) (HACD5i), EC 1.1.1.35
   (S)-3-Hydroxydodecanoyl-CoA + NAD+ => 3-Oxododecanoyl-CoA + H+ + NADH  (cytosol)
   Genes: WP_007156720.1